Cell wall biosynthesis in Lactobacillus animalis KCTC 3501
Subsystem of AGORA2 Lactobacillus animalis KCTC 3501, a genome-scale metabolic model of Lactobacillus animalis KCTC 3501, version 2.01. It holds 58 reactions and 22 genes.
Reactions are grouped by the subsystem they have in other AGORA2 strains.

reaction | equation | compartment | EC | gene rule | PMID
R07384 | CMP + 2 H+ + Plasmenylethanolamine <-> 1-Alkenyl-2-acylglycerol + CDP-ethanolamine(1-) | cytoplasm | - | g.3735.peg.1318 | -
CDP-glycerol polyglycerophosphate glycerophosphotransferase | N-Acetyl-beta-D-mannosaminyl-1,4-N-acetyl-D- glucosaminyldiphosphoundecaprenol + 45 CDPglycerol <-> 45 CMP + 45 H+ + Prenol-45n teichoic acid | cytoplasm | - | - | -
D-alanine-polyphosphoribitol ligase | 45 D-alanine + 45 ATP + Prenol-45n teichoic acid -> 45 AMP + 45 H2O + 45 Diphosphate + Prenol-45n teichoic acid-alanine substituted | cytoplasm | - | g.3735.peg.1109 and g.3735.peg.1131 and g.3735.peg.1281 and g.3735.peg.1157 | -
Teichoic acid D-alanine substituted export | Peptidoglycan polymer (n-1 subunits) + Prenol-45n teichoic acid-alanine substituted <-> glycerol teichoic acid (n=45), linked, D-ala substituted + Undecaprenyl phosphate | cytoplasm | - | - | -
UDP-N-acetylglucosamine:undecaprenylphosphate N-acetylglucosamine -1-phosphate transferase | UDP-N-acetyl-alpha-D-glucosamine(2-) + Undecaprenyl phosphate -> UMP + Undecaprenyl diphospho N-acetyl-glucosamine | cytoplasm | 2.7.8.33 | g.3735.peg.245 | -
Minor teichoic acid synthesis (n=30) | H2O + 30 UDP-N-acetyl-D-galactosamine(2-) + 30 UDPglucose <-> minor teichoic acid (acetylgalactosamine glucose phosphate, n=30) + 30 UDP + 30 UMP | cytoplasm | - | - | -
phospho-N-acetylmuramoyl-pentapeptide-transferase (gamma-glutamate) | UDP-N-acetylmuramoyl-L-alanyl-gamma-D-glutamyl-L-lysyl-D-alanyl-D-alanine + Undecaprenyl phosphate -> Undecaprenyl-diphospho-N-acetylmuramoyl-L-alanyl-gamma-D-glutamyl-L-lysyl-D-alanyl-D-alanine + UMP | cytoplasm | 2.7.8.13 | g.3735.peg.1318 | -
UDP-N-acetylglucosamine-N-acetylmuramyl-(pentapeptide)pyrophosphoryl-undecaprenol N-acetylglucosamine transferase | Undecaprenyl-diphospho-N-acetylmuramoyl-L-alanyl-gamma-D-glutamyl-L-lysyl-D-alanyl-D-alanine + UDP-N-acetyl-alpha-D-glucosamine(2-) -> H+ + Undecaprenyl-diphospho-N-acetylmuramoyl-(N-acetylglucosamine)-L-alanyl-gamma-D-glutamyl-L-lysyl-D-alanyl-D-alanine + UDP | cytoplasm | 2.4.1.227 | g.3735.peg.1580 | -
glutamine synthetase (uaaGgla) | ATP + Ammonium + Undecaprenyl-diphospho-N-acetylmuramoyl-(N-acetylglucosamine)-L-alanyl-gamma-D-glutamyl-L-lysyl-D-alanyl-D-alanine -> ADP + H+ + phosphate + Undecaprenyl-diphospho-N-acetylmuramoyl-(N-acetylglucosamine)-L-alanyl-D-isoglutaminyl-L-lysyl-D-alanyl-D-alanine | cytoplasm | 6.3.1.2 | g.3735.peg.1450 | -
phospho-N-acetylmuramoyl-pentapeptide-transferase (meso-2,6-diaminopimelate) | Undecaprenyl phosphate + UDP-N-acetylmuramoyl-L-alanyl-D-glutamyl-meso-2,6-diaminopimeloyl-D-alanyl-D-alanine -> Undecaprenyl-diphospho-N-acetylmuramoyl-L-alanyl-D-glutamyl-meso-2,6-diaminopimeloyl-D-alanyl-D-alanine + UMP | cytoplasm | 2.7.8.13 | g.3735.peg.1318 | -
UDP-N-acetylglucosamine-N-acetylmuramyl-(pentapeptide)pyrophosphoryl-undecaprenol N-acetylglucosamine transferase | UDP-N-acetyl-alpha-D-glucosamine(2-) + Undecaprenyl-diphospho-N-acetylmuramoyl-L-alanyl-D-glutamyl-meso-2,6-diaminopimeloyl-D-alanyl-D-alanine -> H+ + Undecaprenyl-diphospho-N-acetylmuramoyl-(N-acetylglucosamine)-L-ala-D-glu-meso-2,6-diaminopimeloyl-D-ala-D-ala + UDP | cytoplasm | 2.4.1.227 | g.3735.peg.1580 | -
glutamine synthetase (uaagmda) | ATP + Ammonium + Undecaprenyl-diphospho-N-acetylmuramoyl-(N-acetylglucosamine)-L-ala-D-glu-meso-2,6-diaminopimeloyl-D-ala-D-ala -> ADP + H+ + phosphate + Undecaprenyl-diphospho-N-acetylmuramoyl-(N-acetylglucosamine)-L-alanyl-D-glutaminyl-meso-2,6-diaminopimeloyl-D-alanyl-D-alanine | cytoplasm | 6.3.1.2 | g.3735.peg.1450 | -
Peptidoglycan subunit synthesis | Peptidoglycan polymer (n-1 subunits) + H+ + Undecaprenyl-diphospho-N-acetylmuramoyl-(N-acetylglucosamine)-L-ala-D-glu-meso-2,6-diaminopimeloyl-D-ala-D-ala -> Peptidoglycan polymer (n subunits) + CO2 + Undecaprenyl diphosphate | cytoplasm | - | g.3735.peg.793 or g.3735.peg.1278 | -
undecaprenyl-diphosphatase | H2O + Undecaprenyl diphosphate -> H+ + phosphate + Undecaprenyl phosphate | cytoplasm | 3.6.1.27 | g.3735.peg.423 | -
Teichoic acid glucose substituted export | Peptidoglycan polymer (n-1 subunits) + Prenol-45n teichoic acid-glucose substituted <-> glycerol teichoic acid (n=45), linked, glucose substituted + Undecaprenyl phosphate | cytoplasm | - | - | -
Teichoic acid unsubstituted export | Peptidoglycan polymer (n-1 subunits) + Prenol-45n teichoic acid <-> glycerol teichoic acid (n=45), linked, unsubstituted + Undecaprenyl phosphate | cytoplasm | - | - | -
Polyglycerol-phosphate alpha-glucosyltransferase | Prenol-45n teichoic acid + 45 UDPglucose <-> 45 H+ + Prenol-45n teichoic acid-glucose substituted + 45 UDP | cytoplasm | - | - | -
Ethanolamine ammonia-lyase | Ethanolamine -> Acetaldehyde + Ammonium | cytoplasm | 4.3.1.7 | g.3735.peg.506 | -
glucosamine-1-phosphate N-acetyltransferase | Acetyl-CoA + D-Glucosamine 1-phosphate -> N-Acetyl-D-glucosamine 1-phosphate + CoA + H+ | cytoplasm | 2.3.1.157 | 930942.3.1356_5_4.peg | -
glutamine synthetase (uaaAgld) | ATP + Ammonium + Undecaprenyl-diphospho-N-acetylmuramoyl-(N-acetylglucosamine)-L-alanyl-D-glutamyl-L-lysyl-D-alanyl-D-alanine -> ADP + H+ + phosphate + Undecaprenyl-diphospho-N-acetylmuramoyl-(N-acetylglucosamine)-L-alanyl-D-glutaminyl-L-lysyl-D-alanyl-D-alanine | cytoplasm | 6.3.1.2 | g.3735.peg.1450 | -
Hexadecanoyl(palmitoyl)-glycerol-3-phosphate O-acyltransferase | Glycerol 3-phosphate + fa6coa,Iso-C16:0 CoA Isohexadecanoyl-CoA <-> 1-hexadecanoyl-sn-glycerol 3-phosphate + CoA | cytoplasm | - | g.3735.peg.1728 and g.3735.peg.1723 | -
isoheptadecanoyl-UDP-glucosyltransferase (monoglucosyl) | 1,2-Diisoheptadecanoyl-sn-glycerol + UDPglucose <-> H+ + Monoglucosyl-1,2 diisoheptadecanoylglycerol + UDP | cytoplasm | - | - | -
isoheptadecanoyl-UDP-glucosyltransferase (diglucosyl) | Monoglucosyl-1,2 diisoheptadecanoylglycerol + UDPglucose <-> Diglucosyl-1,2 diisoheptadecanoylglycerol + H+ + UDP | cytoplasm | - | - | -
isoheptadecanoyl-lipoteichoic acid synthesis (n=24), linked, unsubstituted | 24 CDPglycerol + Diglucosyl-1,2 diisoheptadecanoylglycerol <-> 24 CMP + 24 H+ + Isoheptadecanoyllipoteichoic acid (n=24), linked, unsubstituted | cytoplasm | 2.7.8.12 | - | -
Isoheptadecanoyl-lipoteichoic acid synthesis n=24 linked glucose substituted | Isoheptadecanoyllipoteichoic acid (n=24), linked, unsubstituted + 24 UDPglucose <-> 24 H+ + Isoheptadecanoyllipoteichoic acid (n=24), linked, glucose substituted + 24 UDP | cytoplasm | - | - | -
Isoheptadecanoyl-lipoteichoic acid synthesis n=24 unlinked D-alanine substituted | 24 D-alanine + 24 ATP + Isoheptadecanoyllipoteichoic acid (n=24), linked, unsubstituted -> 24 AMP + 24 H2O + Isoheptadecanoyllipoteichoic acid (n=24), linked, D-alanine substituted + 24 Diphosphate | cytoplasm | - | g.3735.peg.1157 | -
isoheptadecanoyl-lipoteichoic acid synthesis (n=24), linked, N-acetylglucosamine substituted | Isoheptadecanoyllipoteichoic acid (n=24), linked, unsubstituted + 24 UDP-N-acetyl-alpha-D-glucosamine(2-) <-> 24 H+ + Isoheptadecanoyllipoteichoic acid (n=24), linked, N-acetyl-D-glucosamine + 24 UDP | cytoplasm | 2.7.8.- | g.3735.peg.245 | -
phosphoglucosamine mutase | D-Glucosamine 1-phosphate <-> D-Glucosamine 6-phosphate | cytoplasm | 5.4.2.10 | 930942.3.1197_3.peg or 930942.3.53_3.peg | -
Stearoyl-glycerol-3-phosphate O-acyltransferase | Glycerol 3-phosphate + Stearoyl-CoA (n-C18:0CoA) -> 1-octadecanoyl-sn-glycerol 3-phosphate + CoA | cytoplasm | - | g.3735.peg.1728 and g.3735.peg.1723 | -
Stearoyl-UDP-glucosyltransferase monoglucosyl | 1,2-Diacyl-sn-glycerol (dioctadecanoyl, n-C18:0) + UDPglucose -> H+ + Monoglucosyl-1,2 distearoylglycerol + UDP | cytoplasm | - | - | -
Stearoyl-UDP-glucosyltransferase diglucosyl | Monoglucosyl-1,2 distearoylglycerol + UDPglucose -> Diglucosyl-1,2 distearoylglycerol + H+ + UDP | cytoplasm | - | - | -
stearoyl-lipoteichoic acid synthesis (n=24), linked, unsubstituted | 24 CDPglycerol + Diglucosyl-1,2 distearoylglycerol <-> 24 CMP + 24 H+ + Stearoyllipoteichoic acid (n=24), linked, unsubstituted | cytoplasm | 2.7.8.12 | - | -
Stearoyl-lipoteichoic acsd synthesis n=24 linked glucose substituted | Stearoyllipoteichoic acid (n=24), linked, unsubstituted + 24 UDPglucose <-> 24 H+ + Stearoyllipoteichoic acid (n=24), linked, glucose substituted + 24 UDP | cytoplasm | - | - | -
Stearoyl-lipoteichoic acid synthesis n=24 unlinked D-alanine substituted | 24 D-alanine + 24 ATP + Stearoyllipoteichoic acid (n=24), linked, unsubstituted -> 24 AMP + 24 H2O + 24 Diphosphate + Stearoyllipoteichoic acid (n=24), linked, D-alanine substituted | cytoplasm | - | g.3735.peg.1157 | -
stearoyl-lipoteichoic acid synthesis (n=24), linked, N-acetylglucosamine substituted | Stearoyllipoteichoic acid (n=24), linked, unsubstituted + 24 UDP-N-acetyl-alpha-D-glucosamine(2-) <-> 24 H+ + Stearoyllipoteichoic acid (n=24), linked, N-acetyl-D-glucosamine + 24 UDP | cytoplasm | 2.7.8.- | g.3735.peg.245 | -
Tetradecanoyl-CoA(myristoyl)-glycerol-3-phosphate O-acyltransferase | Glycerol 3-phosphate + Tetradecanoyl-CoA (n-C14:0CoA) <-> 1-tetradecanoyl-sn-glycerol 3-phosphate + CoA | cytoplasm | - | g.3735.peg.1723 and g.3735.peg.1728 | -
anteisoheptadecanoyl-lipoteichoic acid synthesis (n=24), linked, unsubstituted | 24 CDPglycerol + Diglucosyl-1,2 dianteisoheptadecanoylglycerol <-> Anteisoheptadecanoyllipoteichoic acid (n=24), linked, unsubstituted + 24 CMP + 24 H+ | cytoplasm | 2.7.8.12 | - | -
Anteisoheptadecanoyl-lipoteichoic acid synthesis n=24 linked glucose substituted | Anteisoheptadecanoyllipoteichoic acid (n=24), linked, unsubstituted + 24 UDPglucose <-> Anteisoheptadecanoyllipoteichoic acid (n=24), linked, glucose substituted + 24 H+ + 24 UDP | cytoplasm | - | - | -
Anteisoheptadecanoyl-lipoteichoic acid synthesis n=24 unlinked D-alanine substituted | Anteisoheptadecanoyllipoteichoic acid (n=24), linked, unsubstituted + 24 D-alanine + 24 ATP -> Anteisoheptadecanoyllipoteichoic acid (n=24), linked, D-alanine substituted + 24 AMP + 24 H2O + 24 Diphosphate | cytoplasm | - | g.3735.peg.1157 | -
anteisoheptadecanoyl-lipoteichoic acid synthesis (n=24), linked, N-acetylglucosamine substituted | Anteisoheptadecanoyllipoteichoic acid (n=24), linked, unsubstituted + 24 UDP-N-acetyl-alpha-D-glucosamine(2-) <-> Anteisoheptadecanoyllipoteichoic acid (n=24), linked, N-acetyl-D-glucosamine + 24 H+ + 24 UDP | cytoplasm | 2.7.8.- | g.3735.peg.245 | -
Myristoyl-lipoteichoic acid synthesis n=24 unlinked D-alanine substituted | 24 D-alanine + 24 ATP + Myristoyllipoteichoic acid (n=24), linked, unsubstituted -> 24 AMP + 24 H2O + Myristoyllipoteichoic acid (n=24), linked, D-alanine substituted + 24 Diphosphate | cytoplasm | - | g.3735.peg.1157 | -
Palmitoyl-lipoteichoic acid synthesis n=24 unlinked D-alanine substituted | 24 D-alanine + 24 ATP + Palmitoyllipoteichoic acid (n=24), linked, unsubstituted -> 24 AMP + 24 H2O + Palmitoyllipoteichoic acid (n=24), linked, D-alanine substituted + 24 Diphosphate | cytoplasm | - | g.3735.peg.1157 | -
Anteisopentadecanoyl-lipoteichoic acid synthesis n=24 unlinked D-alanine substituted | Anteisopentadecanoyllipoteichoic acid (n=24), linked, unsubstituted + 24 D-alanine + 24 ATP -> Anteisopentadecanoyllipoteichoic acid (n=24), linked, D-alanine substituted + 24 AMP + 24 H2O + 24 Diphosphate | cytoplasm | - | g.3735.peg.1157 | -
Isotetradecanoyl-lipoteichoic acid synthesis n=24 unlinked D-alanine substituted | 24 D-alanine + 24 ATP + Isotetradecanoyllipoteichoic acid (n=24), linked, unsubstituted -> 24 AMP + 24 H2O + Isotetradecanoyllipoteichoic acid (n=24), linked, D-alanine substituted + 24 Diphosphate | cytoplasm | - | g.3735.peg.1157 | -
Isopentadecanoyl-lipoteichoic acid synthesis n=24 unlinked D-alanine substituted | 24 D-alanine + 24 ATP + Isopentadecanoyllipoteichoic acid (n=24), linked, unsubstituted -> 24 AMP + 24 H2O + Isopentadecanoyllipoteichoic acid (n=24), linked, D-alanine substituted + 24 Diphosphate | cytoplasm | - | g.3735.peg.1157 | -
Isohexadecanoyl-lipoteichoic acid synthesis n=24 unlinked D-alanine substituted | 24 D-alanine + 24 ATP + Isohexadecanoyllipoteichoic acid (n=24), linked, unsubstituted -> 24 AMP + 24 H2O + Isohexadecanoyllipoteichoic acid (n=24), linked, D-alanine substituted + 24 Diphosphate | cytoplasm | - | g.3735.peg.1157 | -
myristoyl-lipoteichoic acid synthesis (n=24), linked, N-acetylglucosamine substituted | Myristoyllipoteichoic acid (n=24), linked, unsubstituted + 24 UDP-N-acetyl-alpha-D-glucosamine(2-) <-> 24 H+ + Myristoyllipoteichoic acid (n=24), linked, N-acetyl-D-glucosamine + 24 UDP | cytoplasm | 2.7.8.- | g.3735.peg.245 | -
palmitoyl-lipoteichoic acid synthesis (n=24), linked, N-acetylglucosamine substituted | Palmitoyllipoteichoic acid (n=24), linked, unsubstituted + 24 UDP-N-acetyl-alpha-D-glucosamine(2-) <-> 24 H+ + Palmitoyllipoteichoic acid (n=24), linked, N-acetyl-D-glucosamine + 24 UDP | cytoplasm | 2.7.8.- | g.3735.peg.245 | -
anteisopentadecanoyl-lipoteichoic acid synthesis (n=24), linked, N-acetylglucosamine substituted | Anteisopentadecanoyllipoteichoic acid (n=24), linked, unsubstituted + 24 UDP-N-acetyl-alpha-D-glucosamine(2-) <-> Anteisopentadecanoyllipoteichoic acid (n=24), linked, N-acetyl-D-glucosamine + 24 H+ + 24 UDP | cytoplasm | 2.7.8.- | g.3735.peg.245 | -
isotetradecanoyl-lipoteichoic acid synthesis (n=24), linked, N-acetylglucosamine substituted | Isotetradecanoyllipoteichoic acid (n=24), linked, unsubstituted + 24 UDP-N-acetyl-alpha-D-glucosamine(2-) <-> 24 H+ + Isotetradecanoyllipoteichoic acid (n=24), linked, N-acetyl-D-glucosamine + 24 UDP | cytoplasm | 2.7.8.- | g.3735.peg.245 | -
isopentadecanoyl-lipoteichoic acid synthesis (n=24), linked, N-acetylglucosamine substituted | Isopentadecanoyllipoteichoic acid (n=24), linked, unsubstituted + 24 UDP-N-acetyl-alpha-D-glucosamine(2-) <-> 24 H+ + Isopentadecanoyllipoteichoic acid (n=24), linked, N-acetyl-D-glucosamine + 24 UDP | cytoplasm | 2.7.8.- | g.3735.peg.245 | -
isohexadecanoyl-lipoteichoic acid synthesis (n=24), linked, N-acetylglucosamine substituted | Isohexadecanoyllipoteichoic acid (n=24), linked, unsubstituted + 24 UDP-N-acetyl-alpha-D-glucosamine(2-) <-> 24 H+ + Isohexadecanoyllipoteichoic acid (n=24), linked, N-acetyl-D-glucosamine + 24 UDP | cytoplasm | 2.7.8.- | g.3735.peg.245 | -
UDP-N-acetylenolpyruvoylglucosamine reductase | H+ + NADPH + UDP-N-acetyl-3-O-(1-carboxyvinyl)-D-glucosamine -> NADP+ + UDP-N-acetylmuramate | cytoplasm | 1.1.1.158 | g.3735.peg.1291 | -
UDP-N-acetylmuramoyl-L-alanine synthetase | L-alanine + ATP + UDP-N-acetylmuramate -> ADP + H+ + phosphate + UDP-N-acetylmuramoyl-L-alanine | cytoplasm | 6.3.2.8 | g.3735.peg.900 | -
UDP-N-acetylmuramoyl-L-alanyl-D-glutamate synthetase | ATP + D-Glutamate + UDP-N-acetylmuramoyl-L-alanine -> ADP + H+ + phosphate + UDP-N-acetylmuramoyl-L-alanyl-D-glutamate | cytoplasm | 6.3.2.9 | g.3735.peg.1200 | -
UDP-N-acetylmuramoyl-L-alanyl-D-glutamyl-meso-2,6-diaminopimelate synthetase | meso-2,6-Diaminoheptanedioate + ATP + UDP-N-acetylmuramoyl-L-alanyl-D-glutamate -> ADP + H+ + phosphate + UDP-N-acetylmuramoyl-L-alanyl-D-gamma-glutamyl-meso-2,6-diaminopimelate | cytoplasm | 6.3.2.13 | - | -
UDP-N-acetylmuramoyl-L-alanyl-D-glutamyl-meso-2,6-diaminopimeloyl-D-alanyl-D-alanine synthetase | D-Alanyl-D-alanine + ATP + UDP-N-acetylmuramoyl-L-alanyl-D-gamma-glutamyl-meso-2,6-diaminopimelate -> ADP + H+ + phosphate + UDP-N-acetylmuramoyl-L-alanyl-D-glutamyl-meso-2,6-diaminopimeloyl-D-alanyl-D-alanine | cytoplasm | 6.3.2.15 | g.3735.peg.1558 | -
Undecaprenyl diphosphate synthase | Farnesyl diphosphate + 8 Isopentenyl diphosphate -> 8 Diphosphate + Undecaprenyl diphosphate | cytoplasm | 2.5.1.31 | g.3735.peg.369 | -

Genes: g.3735.peg.245, g.3735.peg.1109, g.3735.peg.1131, g.3735.peg.1281, g.3735.peg.1157, g.3735.peg.1318, g.3735.peg.506, 930942.3.1356_5_4.peg, g.3735.peg.1450, g.3735.peg.1728, g.3735.peg.1723, g.3735.peg.793, g.3735.peg.1278, 930942.3.1197_3.peg, 930942.3.53_3.peg, g.3735.peg.1580, g.3735.peg.1200, g.3735.peg.900, g.3735.peg.1291, g.3735.peg.423, g.3735.peg.369, g.3735.peg.1558